AGORA2 Bacteroides fragilis 3 1 12: Transport, periplasmatic (part 2 of 3)
Organism: Bacteroides fragilis 3 1 12
602 reactions.

- cerivastatin-M23-glucuronide [extracellular space] <-> cerivastatin-M23-glucuronide [periplasm]. cerivastatin-M23-glucuronide diffusion extracellular to periplasm, no gene assigned.
- Cytidine [extracellular space] <-> Cytidine [periplasm]. Cytidine diffusion extracellular to periplasm, no gene assigned.
- Cytidine [periplasm] + H+ [periplasm] <-> Cytidine [cytosol] + H+ [cytosol]. Cytidine Transport in via Proton Symport, Reversible, periplasmatic, no gene assigned.
- Clonazepam [extracellular space] <-> Clonazepam [periplasm]. Clonazepam diffusion extracellular to periplasm, no gene assigned.
- Clonazepam [periplasm] <-> Clonazepam [cytosol]. Clonazepam transport, reversible, hypothetical reaction, periplasmatic, no gene assigned.
- Deaminated Amiodarone Glucuronide (M14) [extracellular space] <-> Deaminated Amiodarone Glucuronide (M14) [periplasm]. Deaminated Amiodarone Glucuronide (M14) diffusion extracellular to periplasm, no gene assigned.
- Deaminated Amiodarone (M5) [extracellular space] <-> Deaminated Amiodarone (M5) [periplasm]. Deaminated Amiodarone (M5) diffusion extracellular to periplasm, no gene assigned.
- 2-deoxyadenosine [extracellular space] <-> 2-deoxyadenosine [periplasm]. 2-deoxyadenosine diffusion extracellular to periplasm, no gene assigned.
- 2-deoxyadenosine [periplasm] + H+ [periplasm] <-> 2-deoxyadenosine [cytosol] + H+ [cytosol]. deoxyadenosine transport in via proton symport reversible, periplasmatic, no gene assigned.
- deoxycholic acid [cytosol] + H+ [cytosol] <-> deoxycholic acid [periplasm] + H+ [periplasm]. Deoxycholate exporter, periplasmatic, no gene assigned.
- deoxycholic acid [extracellular space] <-> deoxycholic acid [periplasm]. deoxycholic acid diffusion extracellular to periplasm, no gene assigned.
- Diclofenac Acyl Glucuronide [extracellular space] <-> Diclofenac Acyl Glucuronide [periplasm]. Diclofenac Acyl Glucuronide diffusion extracellular to periplasm, no gene assigned.
- Diclofenac [extracellular space] <-> Diclofenac [periplasm]. Diclofenac diffusion extracellular to periplasm, no gene assigned.
- Deoxycytidine [extracellular space] <-> Deoxycytidine [periplasm]. Deoxycytidine diffusion extracellular to periplasm, no gene assigned.
- Deoxycytidine [periplasm] + H+ [periplasm] <-> Deoxycytidine [cytosol] + H+ [cytosol]. deoxycytidine transport in via proton symport reversible, periplasmatic, no gene assigned.
- Di-N-Desethylamiodarone Glucuronide Conjugate (DDEA_Glc) [extracellular space] <-> Di-N-Desethylamiodarone Glucuronide Conjugate (DDEA_Glc) [periplasm]. Di-N-Desethylamiodarone Glucuronide Conjugate (DDEA_Glc)  diffusion extracellular to periplasm, no gene assigned.
- Di-N-Desethylamiodarone (DDEA) [extracellular space] <-> Di-N-Desethylamiodarone (DDEA) [periplasm]. Di-N-Desethylamiodarone (DDEA)  diffusion extracellular to periplasm, no gene assigned.
- Desmethylastemozole Glucuronide [extracellular space] <-> Desmethylastemozole Glucuronide [periplasm]. Desmethylastemozole Glucuronide diffusion extracellular to periplasm, no gene assigned.
- Desmethylastemizole [extracellular space] <-> Desmethylastemizole [periplasm]. Desmethylastemizole diffusion extracellular to periplasm, no gene assigned.
- Dextrin [extracellular space] <-> Dextrin [periplasm]. Dextrin diffusion extracellular to periplasm, no gene assigned.
- ATP [cytosol] + Dextrin [periplasm] + H2O [cytosol] -> ADP [cytosol] + Dextrin [cytosol] + H+ [cytosol] + phosphate [cytosol]. Dextrin uptake via ABC transporter, periplasmatic, no gene assigned.
- Gemcitabine [extracellular space] <-> Gemcitabine [periplasm]. Gemcitabine diffusion extracellular to periplasm, no gene assigned.
- ATP [cytosol] + Gemcitabine [periplasm] + H2O [cytosol] -> ADP [cytosol] + Gemcitabine [cytosol] + H+ [cytosol] + phosphate [cytosol]. Gemcitabine (2,2-difluorodeoxycytidine) Purine nucleoside ABC transporter, periplasmatic, no gene assigned.
- 2,2-Difluorodeoxyuridine [cytosol] -> 2,2-Difluorodeoxyuridine [periplasm]. 2,2-Difluorodeoxyuridine export, periplasmatic, no gene assigned.
- 2,2-Difluorodeoxyuridine [extracellular space] <-> 2,2-Difluorodeoxyuridine [periplasm]. 2,2-Difluorodeoxyuridine diffusion extracellular to periplasm, no gene assigned.
- Deoxyguanosine [extracellular space] <-> Deoxyguanosine [periplasm]. Deoxyguanosine diffusion extracellular to periplasm, no gene assigned.
- Deoxyguanosine [periplasm] + H+ [periplasm] -> Deoxyguanosine [cytosol] + H+ [cytosol]. deoxyguanosine transport in via proton symport, periplasmatic, no gene assigned.
- Digoxin 16-Glucuronide [extracellular space] <-> Digoxin 16-Glucuronide [periplasm]. Digoxin 16-Glucuronide diffusion extracellular to periplasm, no gene assigned.
- Digoxin [extracellular space] <-> Digoxin [periplasm]. Digoxin diffusion extracellular to periplasm, no gene assigned.
- Deoxyinosine [extracellular space] <-> Deoxyinosine [periplasm]. Deoxyinosine diffusion extracellular to periplasm, no gene assigned.
- Deoxyinosine [periplasm] + H+ [periplasm] -> Deoxyinosine [cytosol] + H+ [cytosol]. deoxyinosine transport in via proton symport, periplasmatic, no gene assigned.
- Deleobuvir Glucuronide [extracellular space] <-> Deleobuvir Glucuronide [periplasm]. Deleobuvir Glucuronide diffusion extracellular to periplasm, no gene assigned.
- Deleobuvir [extracellular space] <-> Deleobuvir [periplasm]. Deleobuvir diffusion extracellular to periplasm, no gene assigned.
- Dimethylamine [extracellular space] <-> Dimethylamine [periplasm]. Dimethylamine diffusion extracellular to periplasm, no gene assigned.
- Dimethylamine [periplasm] + H+ [periplasm] <-> Dimethylamine [cytosol] + H+ [cytosol]. Dimethylamine transport via proton symport, reversible, periplasmatic, no gene assigned.
- 5-O-Desmethyl Donepezil [extracellular space] <-> 5-O-Desmethyl Donepezil [periplasm]. 5-O-Desmethyl Donepezil diffusion extracellular to periplasm, no gene assigned.
- 6-O-Desmethyldonepezil [extracellular space] <-> 6-O-Desmethyldonepezil [periplasm]. 6-O-Desmethyldonepezil diffusion extracellular to periplasm, no gene assigned.
- Donepezil Metabolite M11 [extracellular space] <-> Donepezil Metabolite M11 [periplasm]. Donepezil Metabolite M11 diffusion extracellular to periplasm, no gene assigned.
- Donepezil Metabolite M12 [extracellular space] <-> Donepezil Metabolite M12 [periplasm]. Donepezil Metabolite M12 diffusion extracellular to periplasm, no gene assigned.
- Donepezil Metabolite M13 [extracellular space] <-> Donepezil Metabolite M13 [periplasm]. Donepezil Metabolite M13 diffusion extracellular to periplasm, no gene assigned.
- Donepezil Metabolite M14 [extracellular space] <-> Donepezil Metabolite M14 [periplasm]. Donepezil Metabolite M14 diffusion extracellular to periplasm, no gene assigned.
- Donepezil Metabolite M9 [extracellular space] <-> Donepezil Metabolite M9 [periplasm]. Donepezil Metabolite M9 diffusion extracellular to periplasm, no gene assigned.
- Etravarine Dihydroxylated Glucuronide [extracellular space] <-> Etravarine Dihydroxylated Glucuronide [periplasm]. Etravarine Dihydroxylated Glucuronide diffusion extracellular to periplasm, no gene assigned.
- Etravarine Dihydroxylated (M4, M5, M6) [extracellular space] <-> Etravarine Dihydroxylated (M4, M5, M6) [periplasm]. Etravarine Dihydroxylated (M4, M5, M6) diffusion extracellular to periplasm, no gene assigned.
- Dihydroxyvoriconazole Glucuronide [extracellular space] <-> Dihydroxyvoriconazole Glucuronide [periplasm]. Dihydroxyvoriconazole Glucuronide diffusion extracellular to periplasm, no gene assigned.
- Dihydroxyvoriconazole [extracellular space] <-> Dihydroxyvoriconazole [periplasm]. Dihydroxyvoriconazole diffusion extracellular to periplasm, no gene assigned.
- disialyl-T antigen [extracellular space] <-> disialyl-T antigen [periplasm]. disialyl-T antigen diffusion extracellular to periplasm, no gene assigned.
- Deoxyuridine [extracellular space] <-> Deoxyuridine [periplasm]. Deoxyuridine diffusion extracellular to periplasm, no gene assigned.
- Deoxyuridine [periplasm] + H+ [periplasm] -> Deoxyuridine [cytosol] + H+ [cytosol]. deoxyuridine transport in via proton symport, periplasmatic, no gene assigned.
- Dextrorphan O-Glucuronide [extracellular space] <-> Dextrorphan O-Glucuronide [periplasm]. Dextrorphan O-Glucuronide diffusion extracellular to periplasm, no gene assigned.
- Dextrorphan [extracellular space] <-> Dextrorphan [periplasm]. Dextrorphan diffusion extracellular to periplasm, no gene assigned.
- Efavirenz Glucuronide [extracellular space] <-> Efavirenz Glucuronide [periplasm]. Efavirenz Glucuronide diffusion extracellular to periplasm, no gene assigned.
- Efavirenz [extracellular space] <-> Efavirenz [periplasm]. Efavirenz diffusion extracellular to periplasm, no gene assigned.
- Eltrombopag Glucuronide (M2) [extracellular space] <-> Eltrombopag Glucuronide (M2) [periplasm]. Eltrombopag Glucuronide (M2) diffusion extracellular to periplasm, no gene assigned.
- Eltrombopag M3 (Glucuronide Conjugate) [extracellular space] <-> Eltrombopag M3 (Glucuronide Conjugate) [periplasm]. Eltrombopag M3 (Glucuronide Conjugate) diffusion extracellular to periplasm, no gene assigned.
- Eltrombopag M4 (Glucuronide Conjugate) [extracellular space] <-> Eltrombopag M4 (Glucuronide Conjugate) [periplasm]. Eltrombopag M4 (Glucuronide Conjugate) diffusion extracellular to periplasm, no gene assigned.
- Eltrombopag [extracellular space] <-> Eltrombopag [periplasm]. Eltrombopag diffusion extracellular to periplasm, no gene assigned.
- 17beta-estradiol 3-glucosiduronic acid [extracellular space] <-> 17beta-estradiol 3-glucosiduronic acid [periplasm]. 17beta-estradiol 3-glucosiduronic acid diffusion extracellular to periplasm, no gene assigned.
- Estradiol c [extracellular space] <-> Estradiol c [periplasm]. estradiol diffusion extracellular to periplasm, no gene assigned.
- 16-Glucuronide-estriol [extracellular space] <-> 16-Glucuronide-estriol [periplasm]. 16-Glucuronide-estriol diffusion extracellular to periplasm, no gene assigned.
- Estriol c [extracellular space] <-> Estriol c [periplasm]. estriol diffusion extracellular to periplasm, no gene assigned.
- estrone 3-glucosiduronic acid [extracellular space] <-> estrone 3-glucosiduronic acid [periplasm]. estrone 3-glucosiduronic acid diffusion extracellular to periplasm, no gene assigned.
- Estrone cytosol [extracellular space] <-> Estrone cytosol [periplasm]. estrone diffusion extracellular to periplasm, no gene assigned.
- Ezetimibe Glucuronide [extracellular space] <-> Ezetimibe Glucuronide [periplasm]. Ezetimibe Glucuronide diffusion extracellular to periplasm, no gene assigned.
- Ezetimibe [extracellular space] <-> Ezetimibe [periplasm]. Ezetimibe diffusion extracellular to periplasm, no gene assigned.
- F1alpha [extracellular space] <-> F1alpha [periplasm]. F1alpha diffusion extracellular to periplasm, no gene assigned.
- Fe2+ [extracellular space] <-> Fe2+ [periplasm]. Fe2+ diffusion extracellular to periplasm, no gene assigned.
- ATP [cytosol] + Fe2+ [periplasm] + H2O [cytosol] -> ADP [cytosol] + Fe2+ [cytosol] + H+ [cytosol] + phosphate [cytosol]. iron (II) transport via ABC system, periplasmatic, no gene assigned.
- Fe3+ [extracellular space] <-> Fe3+ [periplasm]. Fe3+ diffusion extracellular to periplasm, no gene assigned.
- ATP [cytosol] + Fe3+ [periplasm] + H2O [cytosol] -> ADP [cytosol] + Fe3+ [cytosol] + H+ [cytosol] + phosphate [cytosol]. iron (III) transport via ABC system, periplasmatic (EC 3.6.3.30), no gene assigned.
- Formate [extracellular space] <-> Formate [periplasm]. Formate diffusion extracellular to periplasm, no gene assigned.
- Formate [periplasm] <-> Formate [cytosol]. formate transport via diffusion, periplasmatic, no gene assigned.
- D-Fructose [extracellular space] <-> D-Fructose [periplasm]. D-Fructose diffusion extracellular to periplasm, no gene assigned.
- D-Fructose [periplasm] + H+ [periplasm] <-> D-Fructose [cytosol] + H+ [cytosol]. D-fructose transport in via proton symport reversible, periplasmatic, no gene assigned.
- Fumarate [extracellular space] <-> Fumarate [periplasm]. Fumarate diffusion extracellular to periplasm, no gene assigned.
- Fumarate [periplasm] + H+ [periplasm] -> Fumarate [cytosol] + H+ [cytosol]. fumarate irreversible transport via symport, periplasmatic, no gene assigned.
- fluvstatin-glucuronide [extracellular space] <-> fluvstatin-glucuronide [periplasm]. fluvstatin-glucuronide diffusion extracellular to periplasm, no gene assigned.
- des-isopropyl-dihydro-fluvastatin-tetranor-glucuronide [extracellular space] <-> des-isopropyl-dihydro-fluvastatin-tetranor-glucuronide [periplasm]. des-isopropyl-dihydro-fluvastatin-tetranor-glucuronide diffusion extracellular to periplasm, no gene assigned.
- des-isopropyl-dihydro-fluvastatin-tetranor [extracellular space] <-> des-isopropyl-dihydro-fluvastatin-tetranor [periplasm]. des-isopropyl-dihydro-fluvastatin-tetranor diffusion extracellular to periplasm, no gene assigned.
- fluvastatin [extracellular space] <-> fluvastatin [periplasm]. fluvastatin diffusion extracellular to periplasm, no gene assigned.
- D-Galacturonate [cytosol] + H+ [cytosol] <-> D-Galacturonate [periplasm] + H+ [periplasm]. galacturonate transport in via proton symport, periplasmatic, no gene assigned.
- D-Galacturonate [extracellular space] <-> D-Galacturonate [periplasm]. D-Galacturonate diffusion extracellular to periplasm, no gene assigned.
- D-Galactose [extracellular space] <-> D-Galactose [periplasm]. D-Galactose diffusion extracellular to periplasm, no gene assigned.
- ATP [cytosol] + D-Galactose [periplasm] + H2O [cytosol] -> ADP [cytosol] + D-Galactose [cytosol] + H+ [cytosol] + phosphate [cytosol]. D-galactose transport via ABC system, periplasmatic (EC 3.6.3.17), no gene assigned.
- D-Galactose [periplasm] <-> D-Galactose [cytosol]. Galactose Transport (Uniport), periplasmatic, no gene assigned.
- D-Galactose [periplasm] + 2 H+ [periplasm] -> D-Galactose [cytosol] + 2 H+ [cytosol]. D-Galactose Transport via Proton Symport, periplasmatic, no gene assigned.
- D-Glucosamine [extracellular space] <-> D-Glucosamine [periplasm]. D-Glucosamine diffusion extracellular to periplasm, no gene assigned.
- D-Glucosamine [periplasm] + H+ [periplasm] <-> D-Glucosamine [cytosol] + H+ [cytosol]. glucosamine transport (proton symport), periplasmatic, no gene assigned.
- gamma-butyrobetaine [extracellular space] <-> gamma-butyrobetaine [periplasm]. gamma-butyrobetaine diffusion extracellular to periplasm, no gene assigned.
- ATP [cytosol] + gamma-butyrobetaine [periplasm] + H2O [cytosol] -> ADP [cytosol] + gamma-butyrobetaine [cytosol] + H+ [cytosol] + phosphate [cytosol]. gbbtn[c] ABC transport, periplasmatic, no gene assigned.
- glucuronide-conjugate of 3-methoxy-acetaminophen [extracellular space] <-> glucuronide-conjugate of 3-methoxy-acetaminophen [periplasm]. glucuronide-conjugate of 3-methoxy-acetaminophen diffusion extracellular to periplasm, no gene assigned.
- D-glucuronate [extracellular space] <-> D-glucuronate [periplasm]. D-glucuronate diffusion extracellular to periplasm, no gene assigned.
- D-glucuronate [periplasm] + H+ [periplasm] <-> D-glucuronate [cytosol] + H+ [cytosol]. glucuronate transport in via proton symport, periplasmatic, no gene assigned.
- D-glucose [extracellular space] <-> D-glucose [periplasm]. D-glucose diffusion extracellular to periplasm, no gene assigned.
- ATP [cytosol] + D-glucose [periplasm] + H2O [cytosol] -> ADP [cytosol] + D-glucose [cytosol] + H+ [cytosol] + phosphate [cytosol]. D-glucose transport via ABC system, periplasmatic (EC 3.6.3.17), no gene assigned.
- Galantamine Glucuronide [extracellular space] <-> Galantamine Glucuronide [periplasm]. Galantamine Glucuronide diffusion extracellular to periplasm, no gene assigned.
- Galantamine [extracellular space] <-> Galantamine [periplasm]. Galantamine diffusion extracellular to periplasm, no gene assigned.
- L-glutamate [extracellular space] <-> L-glutamate [periplasm]. L-glutamate diffusion extracellular to periplasm, no gene assigned.
- L-glutamate [periplasm] + H+ [periplasm] <-> L-glutamate [cytosol] + H+ [cytosol]. L-glutamate transport via proton symport, reversible, periplasmatic, no gene assigned.
- glycine betaine [extracellular space] <-> glycine betaine [periplasm]. glycine betaine diffusion extracellular to periplasm, no gene assigned.
- ATP [cytosol] + glycine betaine [periplasm] + H2O [cytosol] -> ADP [cytosol] + glycine betaine [cytosol] + H+ [cytosol] + phosphate [cytosol]. Glycine betaine transport via ABC system, periplasmatic, no gene assigned.
- glycogen, structure 2 (glycogenin-1,6-{7[1,4-Glc], 4[1,4-Glc]}) [extracellular space] <-> glycogen, structure 2 (glycogenin-1,6-{7[1,4-Glc], 4[1,4-Glc]}) [periplasm]. glycogen, structure 2 (glycogenin-1,6-{7[1,4-Glc], 4[1,4-Glc]}) diffusion extracellular to periplasm, no gene assigned.
- glycogen, structure 4 (glycogenin-1,6-{2[1,4-Glc], [1,4-Glc]}) [extracellular space] <-> glycogen, structure 4 (glycogenin-1,6-{2[1,4-Glc], [1,4-Glc]}) [periplasm]. glycogen, structure 4 (glycogenin-1,6-{2[1,4-Glc], [1,4-Glc]}) diffusion extracellular to periplasm, no gene assigned.
- glycogen, structure 5 (glycogenin-2[1,4-Glc]) [extracellular space] <-> glycogen, structure 5 (glycogenin-2[1,4-Glc]) [periplasm]. glycogen, structure 5 (glycogenin-2[1,4-Glc]) diffusion extracellular to periplasm, no gene assigned.
- Gemfibrozil 1-O-Beta-Glucuronide [extracellular space] <-> Gemfibrozil 1-O-Beta-Glucuronide [periplasm]. Gemfibrozil 1-O-Beta-Glucuronide diffusion extracellular to periplasm, no gene assigned.
- M3 Glucuronide [extracellular space] <-> M3 Glucuronide [periplasm]. M3 Glucuronide diffusion extracellular to periplasm, no gene assigned.
- Gemfibrozil M3 (Benzoic Acid Metabolite) [extracellular space] <-> Gemfibrozil M3 (Benzoic Acid Metabolite) [periplasm]. Gemfibrozil M3 (Benzoic Acid Metabolite) diffusion extracellular to periplasm, no gene assigned.
- M2 Glucuronide [extracellular space] <-> M2 Glucuronide [periplasm]. M2 Glucuronide diffusion extracellular to periplasm, no gene assigned.
- Gemfibrozil M2 (Benzyl Alcohol Metabolite) [extracellular space] <-> Gemfibrozil M2 (Benzyl Alcohol Metabolite) [periplasm]. Gemfibrozil M2 (Benzyl Alcohol Metabolite) diffusion extracellular to periplasm, no gene assigned.
- M1 Glucuronide [extracellular space] <-> M1 Glucuronide [periplasm]. M1 Glucuronide diffusion extracellular to periplasm, no gene assigned.
- Gemfibrozil M1 (4-Ring Hydroxylated Metabolite) [extracellular space] <-> Gemfibrozil M1 (4-Ring Hydroxylated Metabolite) [periplasm]. Gemfibrozil M1 (4-Ring Hydroxylated Metabolite) diffusion extracellular to periplasm, no gene assigned.
- Gemfibrozil [extracellular space] <-> Gemfibrozil [periplasm]. Gemfibrozil diffusion extracellular to periplasm, no gene assigned.
- GlcNAc-alpha-1,4-Core 1 [extracellular space] <-> GlcNAc-alpha-1,4-Core 1 [periplasm]. GlcNAc-alpha-1,4-Core 1 diffusion extracellular to periplasm, no gene assigned.
- GlcNAc-alpha-1,4-Core 2 [extracellular space] <-> GlcNAc-alpha-1,4-Core 2 [periplasm]. GlcNAc-alpha-1,4-Core 2 diffusion extracellular to periplasm, no gene assigned.
- Guanosine [extracellular space] <-> Guanosine [periplasm]. Guanosine diffusion extracellular to periplasm, no gene assigned.
- Guanosine [periplasm] + H+ [periplasm] <-> Guanosine [cytosol] + H+ [cytosol]. Guanosine Transport in via Proton Symport Reversible, periplasmatic, no gene assigned.
- glucuronide-thiomethyl-acetaminophen conjugate [extracellular space] <-> glucuronide-thiomethyl-acetaminophen conjugate [periplasm]. glucuronide-thiomethyl-acetaminophen conjugate diffusion extracellular to periplasm, no gene assigned.
- H2O [extracellular space] <-> H2O [periplasm]. Water diffusion extracellular to periplasm, no gene assigned.
- H2O [periplasm] <-> H2O [cytosol]. H2O Transport via Diffusion, periplasmatic, no gene assigned.
- Hydrogen sulfide [extracellular space] <-> Hydrogen sulfide [periplasm]. Hydrogen sulfide diffusion extracellular to periplasm, no gene assigned.
- Hydrogen sulfide [periplasm] <-> Hydrogen sulfide [cytosol]. h2s transport (diffusion), periplasmatic, no gene assigned.
- Hydrogen [cytosol] <-> Hydrogen [periplasm]. hydrogen transport, periplasmatic, no gene assigned.
- Hydrogen [extracellular space] <-> Hydrogen [periplasm]. Hydrogen diffusion extracellular to periplasm, no gene assigned.
- lithocholate [extracellular space] <-> lithocholate [periplasm]. lithocholate diffusion extracellular to periplasm, no gene assigned.
- lithocholate [cytosol] + H+ [cytosol] <-> lithocholate [periplasm] + H+ [periplasm]. Lithocholate exporter, periplasmatic, no gene assigned.
- ATP [cytosol] + H2O [cytosol] + Hg2+ [cytosol] -> ADP [cytosol] + H+ [cytosol] + Hg2+ [periplasm] + phosphate [cytosol]. Mercury (Hg+2) ABC transporter, periplasmatic, no gene assigned.
- Hg2+ [extracellular space] <-> Hg2+ [periplasm]. Hg2+ diffusion extracellular to periplasm, no gene assigned.
- Hesperetin 3,7-Diglucuronide [extracellular space] <-> Hesperetin 3,7-Diglucuronide [periplasm]. Hesperetin 3,7-Diglucuronide diffusion extracellular to periplasm, no gene assigned.
- Hesperetin 3-O-Glucuronide 7-Sulfate [extracellular space] <-> Hesperetin 3-O-Glucuronide 7-Sulfate [periplasm]. Hesperetin 3-O-Glucuronide 7-Sulfate diffusion extracellular to periplasm, no gene assigned.
- Hesperetin 3-O-Glucuronide (Aglycone Of Hesperidin) [extracellular space] <-> Hesperetin 3-O-Glucuronide (Aglycone Of Hesperidin) [periplasm]. Hesperetin 3-O-Glucuronide (Aglycone Of Hesperidin) diffusion extracellular to periplasm, no gene assigned.
- Hesperetin 3-O-Sulfate [extracellular space] <-> Hesperetin 3-O-Sulfate [periplasm]. Hesperetin 3-O-Sulfate diffusion extracellular to periplasm, no gene assigned.
- Hesperetin 7-O-Glucuronide 3-Sulfate [extracellular space] <-> Hesperetin 7-O-Glucuronide 3-Sulfate [periplasm]. Hesperetin 7-O-Glucuronide 3-Sulfate diffusion extracellular to periplasm, no gene assigned.
- Hesperetin 7-O-Glucuronide (Aglycone Of Hesperidin) [extracellular space] <-> Hesperetin 7-O-Glucuronide (Aglycone Of Hesperidin) [periplasm]. Hesperetin 7-O-Glucuronide (Aglycone Of Hesperidin) diffusion extracellular to periplasm, no gene assigned.
- Hesperetin 7-O-Sulfate [extracellular space] <-> Hesperetin 7-O-Sulfate [periplasm]. Hesperetin 7-O-Sulfate diffusion extracellular to periplasm, no gene assigned.
- Hesperetin [extracellular space] <-> Hesperetin [periplasm]. Hesperetin diffusion extracellular to periplasm, no gene assigned.
- H+ [extracellular space] <-> H+ [periplasm]. proton diffusion extracellular to periplasm, no gene assigned.
- ibuprofen acyl glucuronide [extracellular space] <-> ibuprofen acyl glucuronide [periplasm]. ibuprofen acyl glucuronide diffusion extracellular to periplasm, no gene assigned.
- ibuprofen-S [extracellular space] <-> ibuprofen-S [periplasm]. ibuprofen-S diffusion extracellular to periplasm, no gene assigned.
- Indomethacin Glucuronide [extracellular space] <-> Indomethacin Glucuronide [periplasm]. Indomethacin Glucuronide diffusion extracellular to periplasm, no gene assigned.
- Indomethacin [extracellular space] <-> Indomethacin [periplasm]. Indomethacin diffusion extracellular to periplasm, no gene assigned.
- Indole [extracellular space] <-> Indole [periplasm]. Indole diffusion extracellular to periplasm, no gene assigned.
- H+ [periplasm] + Indole [periplasm] <-> H+ [cytosol] + Indole [cytosol]. Indole transport via proton symport, reversible, periplasmatic, no gene assigned.
- Inosine [extracellular space] <-> Inosine [periplasm]. Inosine diffusion extracellular to periplasm, no gene assigned.
- H+ [periplasm] + Inosine [periplasm] <-> H+ [cytosol] + Inosine [cytosol]. Inosine Transport in via Proton Symport, Reversible, periplasmatic, no gene assigned.
- Indanyl Glucuronide M1 [extracellular space] <-> Indanyl Glucuronide M1 [periplasm]. Indanyl Glucuronide M1 diffusion extracellular to periplasm, no gene assigned.
- Indinavir [extracellular space] <-> Indinavir [periplasm]. Indinavir diffusion extracellular to periplasm, no gene assigned.
- Isobutyrate, 2-Methylpropanoate [extracellular space] <-> Isobutyrate, 2-Methylpropanoate [periplasm]. Isobutyrate, 2-Methylpropanoate diffusion extracellular to periplasm, no gene assigned.
- H+ [periplasm] + Isobutyrate, 2-Methylpropanoate [periplasm] <-> H+ [cytosol] + Isobutyrate, 2-Methylpropanoate [cytosol]. Isobutyrate transport via proton symport, periplasmatic, no gene assigned.
- Isocaproate [extracellular space] <-> Isocaproate [periplasm]. Isocaproate diffusion extracellular to periplasm, no gene assigned.
- H+ [periplasm] + Isocaproate [periplasm] <-> H+ [cytosol] + Isocaproate [cytosol]. Isocaproate transport via proton symport, periplasmatic, no gene assigned.
- Isosorbide 5-Mononitrate 2-Beta-D-Glucuronide [extracellular space] <-> Isosorbide 5-Mononitrate 2-Beta-D-Glucuronide [periplasm]. Isosorbide 5-Mononitrate 2-Beta-D-Glucuronide diffusion extracellular to periplasm, no gene assigned.
- Isosorbide 5-Mononitrate [extracellular space] <-> Isosorbide 5-Mononitrate [periplasm]. Isosorbide 5-Mononitrate  diffusion extracellular to periplasm, no gene assigned.
- Isovalerate, 3-Methylbutanoate [extracellular space] <-> Isovalerate, 3-Methylbutanoate [periplasm]. Isovalerate, 3-Methylbutanoate diffusion extracellular to periplasm, no gene assigned.
- H+ [periplasm] + Isovalerate, 3-Methylbutanoate [periplasm] <-> H+ [cytosol] + Isovalerate, 3-Methylbutanoate [cytosol]. Isovalerate transport via proton symport, periplasmatic, no gene assigned.
- Kestopentaose (4 fru, 1 glc inulin-type fructo-oligosaccharide) [extracellular space] <-> Kestopentaose (4 fru, 1 glc inulin-type fructo-oligosaccharide) [periplasm]. Kestopentaose (4 fru, 1 glc inulin-type fructo-oligosaccharide) diffusion extracellular to periplasm, no gene assigned.
- Kestotetraose (3 fru, 1 glc inulin-type fructo-oligosaccharide) [extracellular space] <-> Kestotetraose (3 fru, 1 glc inulin-type fructo-oligosaccharide) [periplasm]. Kestotetraose (3 fru, 1 glc inulin-type fructo-oligosaccharide) diffusion extracellular to periplasm, no gene assigned.
- Kestose (2 fru, 1 glc inulin-type fructo-oligosaccharide) [extracellular space] <-> Kestose (2 fru, 1 glc inulin-type fructo-oligosaccharide) [periplasm]. Kestose (2 fru, 1 glc inulin-type fructo-oligosaccharide) diffusion extracellular to periplasm, no gene assigned.
- Ketoprofen Glucuronide [extracellular space] <-> Ketoprofen Glucuronide [periplasm]. Ketoprofen Glucuronide diffusion extracellular to periplasm, no gene assigned.
- Ketoprofen (2-(3-Benzoylphenyl)Propionic Acid) [extracellular space] <-> Ketoprofen (2-(3-Benzoylphenyl)Propionic Acid) [periplasm]. Ketoprofen (2-(3-Benzoylphenyl)Propionic Acid) diffusion extracellular to periplasm, no gene assigned.
- Lactulose [extracellular space] <-> Lactulose [periplasm]. Lactulose diffusion extracellular to periplasm, no gene assigned.
- H+ [periplasm] + Lactulose [periplasm] <-> H+ [cytosol] + Lactulose [cytosol]. Lactulose transport via proton symport, periplasmatic, no gene assigned.
- D-lactate [extracellular space] <-> D-lactate [periplasm]. D-lactate diffusion extracellular to periplasm, no gene assigned.
- H+ [periplasm] + D-lactate [periplasm] <-> H+ [cytosol] + D-lactate [cytosol]. D-Lactate Transport via Proton Symport, periplasmatic, no gene assigned.
- L-lactate [extracellular space] <-> L-lactate [periplasm]. L-lactate diffusion extracellular to periplasm, no gene assigned.
- H+ [periplasm] + L-lactate [periplasm] <-> H+ [cytosol] + L-lactate [cytosol]. L-Lactate Reversible Transport via Proton Symport, periplasmatic, no gene assigned.
- Lactose [extracellular space] <-> Lactose [periplasm]. Lactose diffusion extracellular to periplasm, no gene assigned.
- ATP [cytosol] + H2O [cytosol] + Lactose [periplasm] -> ADP [cytosol] + H+ [cytosol] + Lactose [cytosol] + phosphate [cytosol]. lactose transport via ABC system (import), periplasmatic, no gene assigned.
- L-leucine [extracellular space] <-> L-leucine [periplasm]. L-leucine diffusion extracellular to periplasm, no gene assigned.
- H+ [periplasm] + L-leucine [periplasm] <-> H+ [cytosol] + L-leucine [cytosol]. L-leucine reversible transport via proton symport, periplasmatic, no gene assigned.
- Losartan-E3174/ losartan-M6 [extracellular space] <-> Losartan-E3174/ losartan-M6 [periplasm]. Losartan-E3174/ losartan-M6 diffusion extracellular to periplasm, no gene assigned.
- Losartan-N1-glucuronide [extracellular space] <-> Losartan-N1-glucuronide [periplasm]. Losartan-N1-glucuronide diffusion extracellular to periplasm, no gene assigned.
- Losartan-M4 (glucuronide derivative) [extracellular space] <-> Losartan-M4 (glucuronide derivative) [periplasm]. Losartan-M4 (glucuronide derivative) diffusion extracellular to periplasm, no gene assigned.
- Losartan-N2-glucuronide / Losartan-M7 [extracellular space] <-> Losartan-N2-glucuronide / Losartan-M7 [periplasm]. Losartan-N2-glucuronide / Losartan-M7 diffusion extracellular to periplasm, no gene assigned.
- Losartan [extracellular space] <-> Losartan [periplasm]. Losartan diffusion extracellular to periplasm, no gene assigned.
- L-lysine [extracellular space] <-> L-lysine [periplasm]. L-lysine diffusion extracellular to periplasm, no gene assigned.
- H+ [periplasm] + L-lysine [cytosol] <-> H+ [cytosol] + L-lysine [periplasm]. L-lysine transport out via proton antiport reversible, periplasmatic, no gene assigned.
- maltotriose [extracellular space] <-> maltotriose [periplasm]. maltotriose diffusion extracellular to periplasm, no gene assigned.
- ATP [cytosol] + H2O [cytosol] + maltotriose [periplasm] -> ADP [cytosol] + H+ [cytosol] + maltotriose [cytosol] + phosphate [cytosol]. Maltotriose transport via ABC system, periplasmatic (EC 3.6.3), no gene assigned.
- Maltose [extracellular space] <-> Maltose [periplasm]. Maltose diffusion extracellular to periplasm, no gene assigned.
- ATP [cytosol] + H2O [cytosol] + Maltose [periplasm] -> ADP [cytosol] + H+ [cytosol] + Maltose [cytosol] + phosphate [cytosol]. maltose transport via ABC system, periplasmatic (EC 3.6.3.19), no gene assigned.
- mannotriose (beta-1,4) [extracellular space] <-> mannotriose (beta-1,4) [periplasm]. mannotriose (beta-1,4) diffusion extracellular to periplasm, no gene assigned.
- ATP [cytosol] + H2O [cytosol] + mannotriose (beta-1,4) [periplasm] -> ADP [cytosol] + H+ [cytosol] + mannotriose (beta-1,4) [cytosol] + phosphate [cytosol]. mannotriose transport via ABC transporter, periplasmatic, no gene assigned.
- D-Mannose [extracellular space] <-> D-Mannose [periplasm]. D-Mannose diffusion extracellular to periplasm, no gene assigned.
- ATP [cytosol] + H2O [cytosol] + D-Mannose [periplasm] -> ADP [cytosol] + H+ [cytosol] + D-Mannose [cytosol] + phosphate [cytosol]. mannose transport via ABC transporter, periplasmatic, no gene assigned.
- Midazolam-Glucuronide [extracellular space] <-> Midazolam-Glucuronide [periplasm]. Midazolam-Glucuronide diffusion extracellular to periplasm, no gene assigned.
- Midazolam Glucuronide [extracellular space] <-> Midazolam Glucuronide [periplasm]. Midazolam Glucuronide diffusion extracellular to periplasm, no gene assigned.
- Midazolam [extracellular space] <-> Midazolam [periplasm]. Midazolam diffusion extracellular to periplasm, no gene assigned.
- Melibiose [extracellular space] <-> Melibiose [periplasm]. Melibiose diffusion extracellular to periplasm, no gene assigned.
- ATP [cytosol] + H2O [cytosol] + Melibiose [periplasm] -> ADP [cytosol] + H+ [cytosol] + Melibiose [cytosol] + phosphate [cytosol]. melibiose transport via ABC system (import), periplasmatic, no gene assigned.
- L-methionine [extracellular space] <-> L-methionine [periplasm]. L-methionine diffusion extracellular to periplasm, no gene assigned.
- ATP [cytosol] + H2O [cytosol] + L-methionine [periplasm] -> ADP [cytosol] + H+ [cytosol] + L-methionine [cytosol] + phosphate [cytosol]. L-methionine transport via ABC system, periplasmatic, no gene assigned.
- H+ [periplasm] + L-methionine [periplasm] <-> H+ [cytosol] + L-methionine [cytosol]. L-methionine reversible transport via proton symport, periplasmatic, no gene assigned.
- magnesium [extracellular space] <-> magnesium [periplasm]. magnesium diffusion extracellular to periplasm, no gene assigned.
- ATP [cytosol] + H2O [cytosol] + magnesium [periplasm] -> ADP [cytosol] + H+ [cytosol] + magnesium [cytosol] + phosphate [cytosol]. magnesium transport via ABC system, periplasmatic, no gene assigned.
- magnesium [cytosol] <-> magnesium [periplasm]. magnesium transport in/out via permease (no H+), periplasmatic, no gene assigned.
- Misonidazole Glucuronide [extracellular space] <-> Misonidazole Glucuronide [periplasm]. Misonidazole Glucuronide diffusion extracellular to periplasm, no gene assigned.
- Misonidazole [extracellular space] <-> Misonidazole [periplasm]. Misonidazole diffusion extracellular to periplasm, no gene assigned.
- Menaquinone 8 [cytosol] <-> Menaquinone 8 [periplasm]. Menaquinone Secretion/ Uptake (Menaquinone 8), periplasmatic, no gene assigned.
- Menaquinone 8 [extracellular space] <-> Menaquinone 8 [periplasm]. Menaquinone 8 diffusion extracellular to periplasm, no gene assigned.
- Mn2+ [extracellular space] <-> Mn2+ [periplasm]. Mn2+ diffusion extracellular to periplasm, no gene assigned.
- H+ [periplasm] + Mn2+ [periplasm] -> H+ [cytosol] + Mn2+ [cytosol]. manganese transport in via proton symport, periplasmatic, no gene assigned.
- Menaquinone 7 [cytosol] -> Menaquinone 7 [periplasm]. Menaquinone 7 secretion, periplasmatic, no gene assigned.
- Menaquinone 7 [extracellular space] <-> Menaquinone 7 [periplasm]. Menaquinone 7 diffusion extracellular to periplasm, no gene assigned.